Nitrogen metabolism - Aliivibrio fischeri ES114
KEGG pathway vfi00910
Organism: Aliivibrio fischeri ES114 (Prokaryotes > Bacteria > other Gammaproteobacteria > Aliivibrio)
Derived from the reference map by orthology, which does not show that the pathway is active here.
Class: Metabolism > Energy metabolism

The biological process of the nitrogen cycle is a complex interplay among many microorganisms catalyzing different reactions, where nitrogen is found in various oxidation states ranging from +5 in nitrate to -3 in ammonia. The core nitrogen cycle involves four reduction pathways and two oxidation pathways. Nitrogen fixation is the process of reducing atmospheric molecular nitrogen to ammonia, a biologically useful reduced form incorporated into amino acids and other vital compounds. The ability of fixing atmospheric nitrogen by the nitrogenase enzyme complex is present in restricted prokaryotes (diazotrophs). The other reduction pathways are assimilatory nitrate reduction and dissimilatory nitrate reduction both for conversion to ammonia, and denitrification. Denitrification is a respiration in which nitrate or nitrite is reduced as a terminal electron acceptor under low oxygen or anoxic conditions, producing gaseous nitrogen compounds (N2, NO and N2O) to the atmosphere. The two oxidation pathways are nitrification and anaerobic ammonium oxidation (anammox). Nitrification is the oxidation of ammonia (NH3) with oxygen into nitrite followed by the oxidation of nitrite into nitrate. The first step is performed by ammonia-oxidizing microorganisms (e.g., Nitrosomonas and Nitrosococcus) and the second step by nitrite-oxidizing microorganisms (e.g., Nitrobacter). Anammox is a biochemical process of oxidizing ammonium (NH4+) into dinitrogen gas (N2) using nitrite as an electron acceptor. It occurs in the anammoxosome, a membrane bound compartment inside the cytoplasm, of anammox bacteria (e.g., Planctomycetes).

## Dissimilatory nitrate reduction, nitrate => ammonia (module M00530, complete in this genome)
1. Nitrate => Nitrite. Nitrite + Acceptor + H2O <=> Nitrate + Reduced acceptor (R00798, EC 1.7.99.-). Catalysed by nitrate reductase (cytochrome): napA (VF_1905); nitrate reductase (cytochrome), electron transfer subunit: napB (VF_1904). Alternatively: 2 Ferrocytochrome + Nitrate <=> 2 Ferricytochrome + Nitrite + H2O (R03071, EC 1.9.6.1). Catalysed by nitrate reductase (cytochrome): napA.
2. Nitrite => Ammonia. Ammonia + 3 NAD+ + 2 H2O <=> Nitrite + 3 NADH + 3 H+ (R00787, EC 1.7.1.15). Catalysed by nitrite reductase (NADH) large subunit: nirB (VF_0776); nitrite reductase (NADH) small subunit: nirD (VF_0775). Alternatively: Ammonia + 2 H2O + 6 Ferricytochrome c <=> Nitrite + 6 Ferrocytochrome c + 6 H+ (R05712, EC 1.7.2.2). Catalysed by nitrite reductase (cytochrome c-552): nfrA (VF_1554).

## Further reactions
  Carbamoyl phosphate => Carbamate. ATP + Carbamate <=> ADP + Carbamoyl phosphate (R01395, EC 2.7.2.2). Catalysed by carbamate kinase: ybcF (VF_A1146).
  Ammonia => L-Glutamine. ATP + L-Glutamate + Ammonia <=> ADP + Orthophosphate + L-Glutamine (R00253, EC 6.3.1.2). Catalysed by glutamine synthetase: glnA (VF_0098).
  L-Glutamate <=> Ammonia. L-Glutamate + NAD+ + H2O <=> 2-Oxoglutarate + Ammonia + NADH + H+ (R00243, EC 1.4.1.2). Catalysed by glutamate dehydrogenase: VF_1284.
  L-Glutamate <=> Ammonia. L-Glutamate + NADP+ + H2O <=> 2-Oxoglutarate + Ammonia + NADPH + H+ (R00248, EC 1.4.1.13). Catalysed by glutamate synthase (NADPH) large chain: gltB (VF_2124); glutamate synthase (NADPH) small chain: gltD (VF_2125).
  L-Glutamine => L-Glutamate. 2 L-Glutamate + NADP+ <=> L-Glutamine + 2-Oxoglutarate + NADPH + H+ (R00114, EC 1.4.1.13). Catalysed by glutamate synthase (NADPH) large chain: gltB; glutamate synthase (NADPH) small chain: gltD.
  CO2 => HCO3-. HCO3- + H+ <=> CO2 + H2O (R10092, EC 4.2.1.1). Catalysed by carbonic anhydrase: can (VF_2174); carbonic anhydrase: VF_1651.
  Hydroxylamine => Ammonia. Ammonia + NAD+ + H2O <=> Hydroxylamine + NADH + H+ (R00143, EC 1.7.99.1). Catalysed by hydroxylamine reductase: hcp (VF_A0863).

## Compounds on the reference map, across all species
Oxygen; CO2; Ammonia; L-Glutamate; Formate; L-Glutamine; Nitrite; Carbamoyl phosphate; Hydroxylamine; Nitrate; HCO3-; Formamide; Nitric oxide; Nitrogen; Nitrile; Nitrous oxide; Cyanate; Carbamate; Hydrazine; Nitroalkane

## Modules complete in this genome
  Dissimilatory nitrate reduction, nitrate => ammonia (M00530)

## Related pathways
  Arginine biosynthesis; Alanine, aspartate and glutamate metabolism; Cyanoamino acid metabolism; Glyoxylate and dicarboxylate metabolism; Methane metabolism
